Starch and sucrose metabolism in an organism or community that the file does not name
Subsystem of Aliivibrio_sp_S50_bc45_testmultiplegenomes (TheMEMOLab/SalmonMicrobialGenomeAtlas_SMGA), a genome-scale metabolic model of an organism or community that the file does not name. It holds 8 reactions and 6 genes.
The model file names no subsystems; reactions are grouped by the subsystem or pathway that their identifiers have in BiGG, VMH, KEGG or MetaCyc, so a group may be only a fragment of its pathway.

- H2O + Alpha,alpha'-Trehalose 6-phosphate <=> D-Glucose 6-phosphate + D-Glucose in the cytosol. alpha alpha Trehalose 6 phosphate phosphoglucohydrolase (EC 3.2.1.122, 3.2.1.93), encoded by Aliivibrio_sp._S50_bc45__testmultiplegenomes.RAST.CDS.3029.
- Phosphate + Maltose <=> D-Glucose + Beta D Glucose 1 phosphate in the cytosol. Maltose phosphate 1 beta D glucosyltransferase (EC 2.4.1.8), encoded by Aliivibrio_sp._S50_bc45__testmultiplegenomes.RAST.CDS.3249 or Aliivibrio_sp._S50_bc45__testmultiplegenomes.RAST.CDS.3300.
- Phosphate + Trehalose <=> D-Glucose + Beta D Glucose 1 phosphate in the cytosol. alpha alpha Trehalose orthophosphate beta D glucosyltransferase (EC 2.4.1.64), encoded by Aliivibrio_sp._S50_bc45__testmultiplegenomes.RAST.CDS.3249 and Aliivibrio_sp._S50_bc45__testmultiplegenomes.RAST.CDS.3249.
- Beta D Glucose 1 phosphate <=> Beta D glucose 6 phosphate in the cytosol. beta D Glucose 1 phosphate 1 6 phosphomutase (EC 5.4.2.6), encoded by Aliivibrio_sp._S50_bc45__testmultiplegenomes.RAST.CDS.3248.
- Maltose + Maltotriose <=> D-Glucose + Maltotetraose in the cytosol. Amylomaltase maltotriose (EC 2.4.1.25, 2.4.1.8, 3.2.1.20), encoded by Aliivibrio_sp._S50_bc45__testmultiplegenomes.RAST.CDS.3299.
- Maltose + Maltotetraose <=> D-Glucose + Maltopentaose in the cytosol. Amylomaltase maltotetraose (EC 2.4.1.25, 2.4.1.8, 3.2.1.20), encoded by Aliivibrio_sp._S50_bc45__testmultiplegenomes.RAST.CDS.3299.
- Maltose + Maltopentaose <=> D-Glucose + Maltohexaose in the cytosol. Amylomaltase maltopentaose (EC 2.4.1.25, 2.4.1.8, 3.2.1.20), encoded by Aliivibrio_sp._S50_bc45__testmultiplegenomes.RAST.CDS.3299.
- ATP + D-Glucose 1-phosphate => Diphosphate + ADPglucose in the cytosol. ATP alpha D glucose 1 phosphate adenylyltransferase (EC 2.7.7.27), encoded by Aliivibrio_sp._S50_bc45__testmultiplegenomes.RAST.CDS.3296.

Genes: Aliivibrio_sp._S50_bc45__testmultiplegenomes.RAST.CDS.3029, Aliivibrio_sp._S50_bc45__testmultiplegenomes.RAST.CDS.3296, Aliivibrio_sp._S50_bc45__testmultiplegenomes.RAST.CDS.3249, Aliivibrio_sp._S50_bc45__testmultiplegenomes.RAST.CDS.3300, Aliivibrio_sp._S50_bc45__testmultiplegenomes.RAST.CDS.3248, Aliivibrio_sp._S50_bc45__testmultiplegenomes.RAST.CDS.3299